Glycerophospholipid metabolism in an organism or community that the file does not name (part 2 of 4)
Subsystem of tarmodelcandida (hongzhonglu/AlphaGEM), a genome-scale metabolic model of an organism or community that the file does not name. It holds 407 reactions and 24 genes.

100. MLCL (2-18:1, 3-16:1, 4-16:1):PC (1-16:0, 2-16:1) acyltransferase, mitochondrial membrane (r_2676), EC 2.3.1.23
   monolysocardiolipin (2-18:1, 3-16:1, 4-16:1) + phosphatidylcholine (1-16:0, 2-16:1) ⇌ cardiolipin (1-16:1, 2-18:1, 3-16:1, 4-16:1) + 1-acylglycerophosphocholine (16:0)  (mitochondrial membrane)
   Genes: A0A1D8PIG7
   Evidence: PMID 22345606

101. MLCL (2-18:1, 3-16:1, 4-16:1):PC (1-16:1, 2-16:1) acyltransferase, mitochondrial membrane (r_2677), EC 2.3.1.23
   monolysocardiolipin (2-18:1, 3-16:1, 4-16:1) + phosphatidylcholine (1-16:1, 2-16:1) ⇌ cardiolipin (1-16:1, 2-18:1, 3-16:1, 4-16:1) + 1-acylglycerophosphocholine (16:1)  (mitochondrial membrane)
   Genes: A0A1D8PIG7
   Evidence: PMID 22345606

102. MLCL (2-18:1, 3-16:1, 4-16:1):PC (1-18:0, 2-16:1) acyltransferase, mitochondrial membrane (r_2678), EC 2.3.1.23
   monolysocardiolipin (2-18:1, 3-16:1, 4-16:1) + phosphatidylcholine (1-18:0, 2-16:1) ⇌ cardiolipin (1-16:1, 2-18:1, 3-16:1, 4-16:1) + 1-acylglycerophosphocholine (18:0)  (mitochondrial membrane)
   Genes: A0A1D8PIG7
   Evidence: PMID 22345606

103. MLCL (2-18:1, 3-16:1, 4-16:1):PC (1-18:1, 2-16:1) acyltransferase, mitochondrial membrane (r_2679), EC 2.3.1.23
   monolysocardiolipin (2-18:1, 3-16:1, 4-16:1) + phosphatidylcholine (1-18:1, 2-16:1) ⇌ cardiolipin (1-16:1, 2-18:1, 3-16:1, 4-16:1) + 1-acylglycerophosphocholine (18:1)  (mitochondrial membrane)
   Genes: A0A1D8PIG7
   Evidence: PMID 22345606

104. MLCL (1-16:1, 2-18:1, 4-16:1):PC (1-16:1, 2-16:1) acyltransferase, mitochondrial membrane (r_2797), EC 2.3.1.23
   monolysocardiolipin (1-16:1, 2-18:1, 4-16:1) + phosphatidylcholine (1-16:1, 2-16:1) ⇌ cardiolipin (1-16:1, 2-18:1, 3-16:1, 4-16:1) + 1-acylglycerophosphocholine (16:1)  (mitochondrial membrane)
   Genes: A0A1D8PIG7
   Evidence: PMID 22345606

105. MLCL (1-16:1, 2-18:1, 4-16:1):PC (1-18:0, 2-16:1) acyltransferase, mitochondrial membrane (r_2798), EC 2.3.1.23
   monolysocardiolipin (1-16:1, 2-18:1, 4-16:1) + phosphatidylcholine (1-18:0, 2-16:1) ⇌ cardiolipin (1-16:1, 2-18:1, 3-16:1, 4-16:1) + 1-acylglycerophosphocholine (18:0)  (mitochondrial membrane)
   Genes: A0A1D8PIG7
   Evidence: PMID 22345606

106. MLCL (1-16:1, 2-18:1, 4-16:1):PC (1-18:1, 2-16:1) acyltransferase, mitochondrial membrane (r_2799), EC 2.3.1.23
   monolysocardiolipin (1-16:1, 2-18:1, 4-16:1) + phosphatidylcholine (1-18:1, 2-16:1) ⇌ cardiolipin (1-16:1, 2-18:1, 3-16:1, 4-16:1) + 1-acylglycerophosphocholine (18:1)  (mitochondrial membrane)
   Genes: A0A1D8PIG7
   Evidence: PMID 22345606

107. MLCL (2-18:1, 3-16:0, 4-16:1):PC (1-18:1, 2-16:1) acyltransferase, mitochondrial membrane (r_2671), EC 2.3.1.23
   monolysocardiolipin (2-18:1, 3-16:0, 4-16:1) + phosphatidylcholine (1-18:1, 2-16:1) ⇌ cardiolipin (1-16:1, 2-18:1, 3-16:0, 4-16:1) + 1-acylglycerophosphocholine (18:1)  (mitochondrial membrane)
   Genes: A0A1D8PIG7
   Evidence: PMID 22345606

108. MLCL (2-18:1, 3-16:0, 4-16:1):PC (1-16:0, 2-16:1) acyltransferase, mitochondrial membrane (r_2668), EC 2.3.1.23
   monolysocardiolipin (2-18:1, 3-16:0, 4-16:1) + phosphatidylcholine (1-16:0, 2-16:1) ⇌ cardiolipin (1-16:1, 2-18:1, 3-16:0, 4-16:1) + 1-acylglycerophosphocholine (16:0)  (mitochondrial membrane)
   Genes: A0A1D8PIG7
   Evidence: PMID 22345606

109. MLCL (2-18:1, 3-16:0, 4-16:1):PC (1-18:0, 2-16:1) acyltransferase, mitochondrial membrane (r_2670), EC 2.3.1.23
   monolysocardiolipin (2-18:1, 3-16:0, 4-16:1) + phosphatidylcholine (1-18:0, 2-16:1) ⇌ cardiolipin (1-16:1, 2-18:1, 3-16:0, 4-16:1) + 1-acylglycerophosphocholine (18:0)  (mitochondrial membrane)
   Genes: A0A1D8PIG7
   Evidence: PMID 22345606

110. MLCL (2-18:1, 3-16:0, 4-16:1):PC (1-18:0, 2-18:1) acyltransferase, mitochondrial membrane (r_2674), EC 2.3.1.23
   monolysocardiolipin (2-18:1, 3-16:0, 4-16:1) + phosphatidylcholine (1-18:0, 2-18:1) ⇌ 1-acylglycerophosphocholine (18:0) + cardiolipin (1-18:1, 2-18:1, 3-16:0, 4-16:1)  (mitochondrial membrane)
   Genes: A0A1D8PIG7
   Evidence: PMID 22345606

111. MLCL (2-18:1, 3-16:1, 4-16:1):PC (1-18:0, 2-18:1) acyltransferase, mitochondrial membrane (r_2682), EC 2.3.1.23
   monolysocardiolipin (2-18:1, 3-16:1, 4-16:1) + phosphatidylcholine (1-18:0, 2-18:1) ⇌ 1-acylglycerophosphocholine (18:0) + cardiolipin (1-18:1, 2-18:1, 3-16:1, 4-16:1)  (mitochondrial membrane)
   Genes: A0A1D8PIG7
   Evidence: PMID 22345606

112. MLCL (2-18:1, 3-18:0, 4-16:1):PC (1-18:0, 2-16:1) acyltransferase, mitochondrial membrane (r_2686), EC 2.3.1.23
   monolysocardiolipin (2-18:1, 3-18:0, 4-16:1) + phosphatidylcholine (1-18:0, 2-16:1) ⇌ cardiolipin (1-16:1, 2-18:1, 3-18:0, 4-16:1) + 1-acylglycerophosphocholine (18:0)  (mitochondrial membrane)
   Genes: A0A1D8PIG7
   Evidence: PMID 22345606

113. CL (1-16:1, 2-18:1, 3-18:0, 4-16:1) phospholipase (3-position), mitochondrial membrane (r_2618), EC 3.5.1.-
   H2O + cardiolipin (1-16:1, 2-18:1, 3-18:0, 4-16:1) → H+ + stearate + monolysocardiolipin (1-16:1, 2-18:1, 4-16:1)  (mitochondrial membrane)
   Genes: A0A1D8PPD3
   Evidence: PMID 22345606

114. MLCL (1-16:1, 2-18:1, 4-16:1):PC (1-16:0, 2-18:1) acyltransferase, mitochondrial membrane (r_2800), EC 2.3.1.23
   monolysocardiolipin (1-16:1, 2-18:1, 4-16:1) + phosphatidylcholine (1-16:0, 2-18:1) ⇌ cardiolipin (1-16:1, 2-18:1, 3-18:1, 4-16:1) + 1-acylglycerophosphocholine (16:0)  (mitochondrial membrane)
   Genes: A0A1D8PIG7
   Evidence: PMID 22345606

115. MLCL (2-18:1, 3-18:1, 4-16:1):PC (1-16:0, 2-16:1) acyltransferase, mitochondrial membrane (r_2692), EC 2.3.1.23
   monolysocardiolipin (2-18:1, 3-18:1, 4-16:1) + phosphatidylcholine (1-16:0, 2-16:1) ⇌ cardiolipin (1-16:1, 2-18:1, 3-18:1, 4-16:1) + 1-acylglycerophosphocholine (16:0)  (mitochondrial membrane)
   Genes: A0A1D8PIG7
   Evidence: PMID 22345606

116. MLCL (2-18:1, 3-18:1, 4-16:1):PC (1-16:1, 2-16:1) acyltransferase, mitochondrial membrane (r_2693), EC 2.3.1.23
   monolysocardiolipin (2-18:1, 3-18:1, 4-16:1) + phosphatidylcholine (1-16:1, 2-16:1) ⇌ cardiolipin (1-16:1, 2-18:1, 3-18:1, 4-16:1) + 1-acylglycerophosphocholine (16:1)  (mitochondrial membrane)
   Genes: A0A1D8PIG7
   Evidence: PMID 22345606

117. MLCL (2-18:1, 3-18:1, 4-16:1):PC (1-18:0, 2-16:1) acyltransferase, mitochondrial membrane (r_2694), EC 2.3.1.23
   monolysocardiolipin (2-18:1, 3-18:1, 4-16:1) + phosphatidylcholine (1-18:0, 2-16:1) ⇌ cardiolipin (1-16:1, 2-18:1, 3-18:1, 4-16:1) + 1-acylglycerophosphocholine (18:0)  (mitochondrial membrane)
   Genes: A0A1D8PIG7
   Evidence: PMID 22345606

118. MLCL (2-18:1, 3-18:1, 4-16:1):PC (1-18:1, 2-16:1) acyltransferase, mitochondrial membrane (r_2695), EC 2.3.1.23
   monolysocardiolipin (2-18:1, 3-18:1, 4-16:1) + phosphatidylcholine (1-18:1, 2-16:1) ⇌ cardiolipin (1-16:1, 2-18:1, 3-18:1, 4-16:1) + 1-acylglycerophosphocholine (18:1)  (mitochondrial membrane)
   Genes: A0A1D8PIG7
   Evidence: PMID 22345606

119. MLCL (1-16:1, 2-18:1, 4-16:1):PC (1-16:1, 2-18:1) acyltransferase, mitochondrial membrane (r_2801), EC 2.3.1.23
   monolysocardiolipin (1-16:1, 2-18:1, 4-16:1) + phosphatidylcholine (1-16:1, 2-18:1) ⇌ cardiolipin (1-16:1, 2-18:1, 3-18:1, 4-16:1) + 1-acylglycerophosphocholine (16:1)  (mitochondrial membrane)
   Genes: A0A1D8PIG7
   Evidence: PMID 22345606

120. MLCL (1-16:1, 2-18:1, 4-16:1):PC (1-18:0, 2-18:1) acyltransferase, mitochondrial membrane (r_2802), EC 2.3.1.23
   monolysocardiolipin (1-16:1, 2-18:1, 4-16:1) + phosphatidylcholine (1-18:0, 2-18:1) ⇌ cardiolipin (1-16:1, 2-18:1, 3-18:1, 4-16:1) + 1-acylglycerophosphocholine (18:0)  (mitochondrial membrane)
   Genes: A0A1D8PIG7
   Evidence: PMID 22345606

121. MLCL (1-16:1, 2-18:1, 4-16:1):PC (1-18:1, 2-18:1) acyltransferase, mitochondrial membrane (r_2803), EC 2.3.1.23
   monolysocardiolipin (1-16:1, 2-18:1, 4-16:1) + phosphatidylcholine (1-18:1, 2-18:1) ⇌ cardiolipin (1-16:1, 2-18:1, 3-18:1, 4-16:1) + 1-acylglycerophosphocholine (18:1)  (mitochondrial membrane)
   Genes: A0A1D8PIG7
   Evidence: PMID 22345606

122. MLCL (2-18:1, 3-16:0, 4-16:1):PC (1-18:1, 2-18:1) acyltransferase, mitochondrial membrane (r_2675), EC 2.3.1.23
   monolysocardiolipin (2-18:1, 3-16:0, 4-16:1) + phosphatidylcholine (1-18:1, 2-18:1) ⇌ 1-acylglycerophosphocholine (18:1) + cardiolipin (1-18:1, 2-18:1, 3-16:0, 4-16:1)  (mitochondrial membrane)
   Genes: A0A1D8PIG7
   Evidence: PMID 22345606

123. MLCL (2-18:1, 3-16:1, 4-16:1):PC (1-18:1, 2-18:1) acyltransferase, mitochondrial membrane (r_2683), EC 2.3.1.23
   monolysocardiolipin (2-18:1, 3-16:1, 4-16:1) + phosphatidylcholine (1-18:1, 2-18:1) ⇌ 1-acylglycerophosphocholine (18:1) + cardiolipin (1-18:1, 2-18:1, 3-16:1, 4-16:1)  (mitochondrial membrane)
   Genes: A0A1D8PIG7
   Evidence: PMID 22345606

124. MLCL (2-18:1, 3-18:0, 4-16:1):PC (1-18:1, 2-16:1) acyltransferase, mitochondrial membrane (r_2687), EC 2.3.1.23
   monolysocardiolipin (2-18:1, 3-18:0, 4-16:1) + phosphatidylcholine (1-18:1, 2-16:1) ⇌ cardiolipin (1-16:1, 2-18:1, 3-18:0, 4-16:1) + 1-acylglycerophosphocholine (18:1)  (mitochondrial membrane)
   Genes: A0A1D8PIG7
   Evidence: PMID 22345606

125. MLCL (2-18:1, 3-18:0, 4-16:1):PC (1-16:0, 2-16:1) acyltransferase, mitochondrial membrane (r_2684), EC 2.3.1.23
   monolysocardiolipin (2-18:1, 3-18:0, 4-16:1) + phosphatidylcholine (1-16:0, 2-16:1) ⇌ cardiolipin (1-16:1, 2-18:1, 3-18:0, 4-16:1) + 1-acylglycerophosphocholine (16:0)  (mitochondrial membrane)
   Genes: A0A1D8PIG7
   Evidence: PMID 22345606

126. MLCL (2-18:1, 3-18:0, 4-16:1):PC (1-16:1, 2-16:1) acyltransferase, mitochondrial membrane (r_2685), EC 2.3.1.23
   monolysocardiolipin (2-18:1, 3-18:0, 4-16:1) + phosphatidylcholine (1-16:1, 2-16:1) ⇌ cardiolipin (1-16:1, 2-18:1, 3-18:0, 4-16:1) + 1-acylglycerophosphocholine (16:1)  (mitochondrial membrane)
   Genes: A0A1D8PIG7
   Evidence: PMID 22345606

127. MLCL (2-18:1, 3-16:0, 4-16:1):PC (1-16:1, 2-18:1) acyltransferase, mitochondrial membrane (r_2673), EC 2.3.1.23
   monolysocardiolipin (2-18:1, 3-16:0, 4-16:1) + phosphatidylcholine (1-16:1, 2-18:1) ⇌ 1-acylglycerophosphocholine (16:1) + cardiolipin (1-18:1, 2-18:1, 3-16:0, 4-16:1)  (mitochondrial membrane)
   Genes: A0A1D8PIG7
   Evidence: PMID 22345606

128. MLCL (2-18:1, 3-16:1, 4-16:1):PC (1-16:1, 2-18:1) acyltransferase, mitochondrial membrane (r_2681), EC 2.3.1.23
   monolysocardiolipin (2-18:1, 3-16:1, 4-16:1) + phosphatidylcholine (1-16:1, 2-18:1) ⇌ 1-acylglycerophosphocholine (16:1) + cardiolipin (1-18:1, 2-18:1, 3-16:1, 4-16:1)  (mitochondrial membrane)
   Genes: A0A1D8PIG7
   Evidence: PMID 22345606

129. MLCL (2-18:1, 3-18:0, 4-16:1):PC (1-16:1, 2-18:1) acyltransferase, mitochondrial membrane (r_2689), EC 2.3.1.23
   monolysocardiolipin (2-18:1, 3-18:0, 4-16:1) + phosphatidylcholine (1-16:1, 2-18:1) ⇌ 1-acylglycerophosphocholine (16:1) + cardiolipin (1-18:1, 2-18:1, 3-18:0, 4-16:1)  (mitochondrial membrane)
   Genes: A0A1D8PIG7
   Evidence: PMID 22345606

130. MLCL (2-18:1, 3-18:1, 4-16:1):PC (1-16:1, 2-18:1) acyltransferase, mitochondrial membrane (r_2697), EC 2.3.1.23
   monolysocardiolipin (2-18:1, 3-18:1, 4-16:1) + phosphatidylcholine (1-16:1, 2-18:1) ⇌ 1-acylglycerophosphocholine (16:1) + cardiolipin (1-18:1, 2-18:1, 3-18:1, 4-16:1)  (mitochondrial membrane)
   Genes: A0A1D8PIG7
   Evidence: PMID 22345606

131. MLCL (2-18:1, 3-16:0, 4-18:1):PC (1-16:1, 2-16:1) acyltransferase, mitochondrial membrane (r_2701), EC 2.3.1.23
   monolysocardiolipin (2-18:1, 3-16:0, 4-18:1) + phosphatidylcholine (1-16:1, 2-16:1) ⇌ cardiolipin (1-16:1, 2-18:1, 3-16:0, 4-18:1) + 1-acylglycerophosphocholine (16:1)  (mitochondrial membrane)
   Genes: A0A1D8PIG7
   Evidence: PMID 22345606

132. CL (1-16:1, 2-18:1, 3-16:0, 4-18:1) phospholipase (3-position), mitochondrial membrane (r_2619), EC 3.5.1.-
   H2O + cardiolipin (1-16:1, 2-18:1, 3-16:0, 4-18:1) → H+ + palmitate + monolysocardiolipin (1-16:1, 2-18:1, 4-18:1)  (mitochondrial membrane)
   Genes: A0A1D8PPD3
   Evidence: PMID 22345606

133. MLCL (1-16:1, 2-18:1, 4-18:1):PC (1-16:0, 2-16:1) acyltransferase, mitochondrial membrane (r_2804), EC 2.3.1.23
   monolysocardiolipin (1-16:1, 2-18:1, 4-18:1) + phosphatidylcholine (1-16:0, 2-16:1) ⇌ cardiolipin (1-16:1, 2-18:1, 3-16:1, 4-18:1) + 1-acylglycerophosphocholine (16:0)  (mitochondrial membrane)
   Genes: A0A1D8PIG7
   Evidence: PMID 22345606

134. MLCL (2-18:1, 3-16:1, 4-18:1):PC (1-16:0, 2-16:1) acyltransferase, mitochondrial membrane (r_2708), EC 2.3.1.23
   monolysocardiolipin (2-18:1, 3-16:1, 4-18:1) + phosphatidylcholine (1-16:0, 2-16:1) ⇌ cardiolipin (1-16:1, 2-18:1, 3-16:1, 4-18:1) + 1-acylglycerophosphocholine (16:0)  (mitochondrial membrane)
   Genes: A0A1D8PIG7
   Evidence: PMID 22345606

135. MLCL (2-18:1, 3-16:1, 4-18:1):PC (1-16:1, 2-16:1) acyltransferase, mitochondrial membrane (r_2709), EC 2.3.1.23
   monolysocardiolipin (2-18:1, 3-16:1, 4-18:1) + phosphatidylcholine (1-16:1, 2-16:1) ⇌ cardiolipin (1-16:1, 2-18:1, 3-16:1, 4-18:1) + 1-acylglycerophosphocholine (16:1)  (mitochondrial membrane)
   Genes: A0A1D8PIG7
   Evidence: PMID 22345606

136. MLCL (2-18:1, 3-16:1, 4-18:1):PC (1-18:0, 2-16:1) acyltransferase, mitochondrial membrane (r_2710), EC 2.3.1.23
   monolysocardiolipin (2-18:1, 3-16:1, 4-18:1) + phosphatidylcholine (1-18:0, 2-16:1) ⇌ cardiolipin (1-16:1, 2-18:1, 3-16:1, 4-18:1) + 1-acylglycerophosphocholine (18:0)  (mitochondrial membrane)
   Genes: A0A1D8PIG7
   Evidence: PMID 22345606

137. MLCL (2-18:1, 3-16:1, 4-18:1):PC (1-18:1, 2-16:1) acyltransferase, mitochondrial membrane (r_2711), EC 2.3.1.23
   monolysocardiolipin (2-18:1, 3-16:1, 4-18:1) + phosphatidylcholine (1-18:1, 2-16:1) ⇌ cardiolipin (1-16:1, 2-18:1, 3-16:1, 4-18:1) + 1-acylglycerophosphocholine (18:1)  (mitochondrial membrane)
   Genes: A0A1D8PIG7
   Evidence: PMID 22345606

138. MLCL (1-16:1, 2-18:1, 4-18:1):PC (1-16:1, 2-16:1) acyltransferase, mitochondrial membrane (r_2805), EC 2.3.1.23
   monolysocardiolipin (1-16:1, 2-18:1, 4-18:1) + phosphatidylcholine (1-16:1, 2-16:1) ⇌ cardiolipin (1-16:1, 2-18:1, 3-16:1, 4-18:1) + 1-acylglycerophosphocholine (16:1)  (mitochondrial membrane)
   Genes: A0A1D8PIG7
   Evidence: PMID 22345606

139. MLCL (1-16:1, 2-18:1, 4-18:1):PC (1-18:0, 2-16:1) acyltransferase, mitochondrial membrane (r_2806), EC 2.3.1.23
   monolysocardiolipin (1-16:1, 2-18:1, 4-18:1) + phosphatidylcholine (1-18:0, 2-16:1) ⇌ cardiolipin (1-16:1, 2-18:1, 3-16:1, 4-18:1) + 1-acylglycerophosphocholine (18:0)  (mitochondrial membrane)
   Genes: A0A1D8PIG7
   Evidence: PMID 22345606

140. MLCL (1-16:1, 2-18:1, 4-18:1):PC (1-18:1, 2-16:1) acyltransferase, mitochondrial membrane (r_2807), EC 2.3.1.23
   monolysocardiolipin (1-16:1, 2-18:1, 4-18:1) + phosphatidylcholine (1-18:1, 2-16:1) ⇌ cardiolipin (1-16:1, 2-18:1, 3-16:1, 4-18:1) + 1-acylglycerophosphocholine (18:1)  (mitochondrial membrane)
   Genes: A0A1D8PIG7
   Evidence: PMID 22345606

141. MLCL (2-18:1, 3-18:0, 4-16:1):PC (1-18:1, 2-18:1) acyltransferase, mitochondrial membrane (r_2691), EC 2.3.1.23
   monolysocardiolipin (2-18:1, 3-18:0, 4-16:1) + phosphatidylcholine (1-18:1, 2-18:1) ⇌ 1-acylglycerophosphocholine (18:1) + cardiolipin (1-18:1, 2-18:1, 3-18:0, 4-16:1)  (mitochondrial membrane)
   Genes: A0A1D8PIG7
   Evidence: PMID 22345606

142. MLCL (2-18:1, 3-18:1, 4-16:1):PC (1-18:1, 2-18:1) acyltransferase, mitochondrial membrane (r_2699), EC 2.3.1.23
   monolysocardiolipin (2-18:1, 3-18:1, 4-16:1) + phosphatidylcholine (1-18:1, 2-18:1) ⇌ 1-acylglycerophosphocholine (18:1) + cardiolipin (1-18:1, 2-18:1, 3-18:1, 4-16:1)  (mitochondrial membrane)
   Genes: A0A1D8PIG7
   Evidence: PMID 22345606

143. MLCL (2-18:1, 3-16:0, 4-18:1):PC (1-18:1, 2-16:1) acyltransferase, mitochondrial membrane (r_2703), EC 2.3.1.23
   monolysocardiolipin (2-18:1, 3-16:0, 4-18:1) + phosphatidylcholine (1-18:1, 2-16:1) ⇌ cardiolipin (1-16:1, 2-18:1, 3-16:0, 4-18:1) + 1-acylglycerophosphocholine (18:1)  (mitochondrial membrane)
   Genes: A0A1D8PIG7
   Evidence: PMID 22345606

144. MLCL (2-18:1, 3-16:0, 4-18:1):PC (1-16:0, 2-16:1) acyltransferase, mitochondrial membrane (r_2700), EC 2.3.1.23
   monolysocardiolipin (2-18:1, 3-16:0, 4-18:1) + phosphatidylcholine (1-16:0, 2-16:1) ⇌ cardiolipin (1-16:1, 2-18:1, 3-16:0, 4-18:1) + 1-acylglycerophosphocholine (16:0)  (mitochondrial membrane)
   Genes: A0A1D8PIG7
   Evidence: PMID 22345606

145. MLCL (2-18:1, 3-16:0, 4-18:1):PC (1-18:0, 2-16:1) acyltransferase, mitochondrial membrane (r_2702), EC 2.3.1.23
   monolysocardiolipin (2-18:1, 3-16:0, 4-18:1) + phosphatidylcholine (1-18:0, 2-16:1) ⇌ cardiolipin (1-16:1, 2-18:1, 3-16:0, 4-18:1) + 1-acylglycerophosphocholine (18:0)  (mitochondrial membrane)
   Genes: A0A1D8PIG7
   Evidence: PMID 22345606

146. MLCL (2-18:1, 3-18:0, 4-16:1):PC (1-18:0, 2-18:1) acyltransferase, mitochondrial membrane (r_2690), EC 2.3.1.23
   monolysocardiolipin (2-18:1, 3-18:0, 4-16:1) + phosphatidylcholine (1-18:0, 2-18:1) ⇌ 1-acylglycerophosphocholine (18:0) + cardiolipin (1-18:1, 2-18:1, 3-18:0, 4-16:1)  (mitochondrial membrane)
   Genes: A0A1D8PIG7
   Evidence: PMID 22345606

147. MLCL (2-18:1, 3-18:1, 4-16:1):PC (1-18:0, 2-18:1) acyltransferase, mitochondrial membrane (r_2698), EC 2.3.1.23
   monolysocardiolipin (2-18:1, 3-18:1, 4-16:1) + phosphatidylcholine (1-18:0, 2-18:1) ⇌ 1-acylglycerophosphocholine (18:0) + cardiolipin (1-18:1, 2-18:1, 3-18:1, 4-16:1)  (mitochondrial membrane)
   Genes: A0A1D8PIG7
   Evidence: PMID 22345606

148. MLCL (2-18:1, 3-16:0, 4-18:1):PC (1-18:0, 2-18:1) acyltransferase, mitochondrial membrane (r_2706), EC 2.3.1.23
   monolysocardiolipin (2-18:1, 3-16:0, 4-18:1) + phosphatidylcholine (1-18:0, 2-18:1) ⇌ 1-acylglycerophosphocholine (18:0) + cardiolipin (1-18:1, 2-18:1, 3-16:0, 4-18:1)  (mitochondrial membrane)
   Genes: A0A1D8PIG7
   Evidence: PMID 22345606

149. MLCL (2-18:1, 3-16:1, 4-18:1):PC (1-18:0, 2-18:1) acyltransferase, mitochondrial membrane (r_2714), EC 2.3.1.23
   monolysocardiolipin (2-18:1, 3-16:1, 4-18:1) + phosphatidylcholine (1-18:0, 2-18:1) ⇌ 1-acylglycerophosphocholine (18:0) + cardiolipin (1-18:1, 2-18:1, 3-16:1, 4-18:1)  (mitochondrial membrane)
   Genes: A0A1D8PIG7
   Evidence: PMID 22345606

150. MLCL (1-16:0, 2-16:1, 4-16:1):PC (1-18:0, 2-16:1) acyltransferase, mitochondrial membrane (r_2718), EC 2.3.1.23
   monolysocardiolipin (1-16:0, 2-16:1, 4-16:1) + phosphatidylcholine (1-18:0, 2-16:1) ⇌ cardiolipin (1-16:0, 2-16:1, 3-16:1, 4-16:1) + 1-acylglycerophosphocholine (18:0)  (mitochondrial membrane)
   Genes: A0A1D8PIG7
   Evidence: PMID 22345606

151. CL (1-16:0, 2-16:1, 3-16:1, 4-16:1) phospholipase (1-position), mitochondrial membrane (r_2585), EC 3.5.1.-
   H2O + cardiolipin (1-16:0, 2-16:1, 3-16:1, 4-16:1) → H+ + palmitate + monolysocardiolipin (2-16:1, 3-16:1, 4-16:1)  (mitochondrial membrane)
   Genes: A0A1D8PPD3
   Evidence: PMID 22345606

152. MLCL (1-16:0, 2-16:1, 4-16:1):PC (1-16:0, 2-16:1) acyltransferase, mitochondrial membrane (r_2716), EC 2.3.1.23
   monolysocardiolipin (1-16:0, 2-16:1, 4-16:1) + phosphatidylcholine (1-16:0, 2-16:1) ⇌ cardiolipin (1-16:0, 2-16:1, 3-16:1, 4-16:1) + 1-acylglycerophosphocholine (16:0)  (mitochondrial membrane)
   Genes: A0A1D8PIG7
   Evidence: PMID 22345606

153. MLCL (1-16:0, 2-16:1, 4-16:1):PC (1-16:1, 2-16:1) acyltransferase, mitochondrial membrane (r_2717), EC 2.3.1.23
   monolysocardiolipin (1-16:0, 2-16:1, 4-16:1) + phosphatidylcholine (1-16:1, 2-16:1) ⇌ cardiolipin (1-16:0, 2-16:1, 3-16:1, 4-16:1) + 1-acylglycerophosphocholine (16:1)  (mitochondrial membrane)
   Genes: A0A1D8PIG7
   Evidence: PMID 22345606

154. MLCL (1-16:0, 2-16:1, 4-16:1):PC (1-18:1, 2-16:1) acyltransferase, mitochondrial membrane (r_2719), EC 2.3.1.23
   monolysocardiolipin (1-16:0, 2-16:1, 4-16:1) + phosphatidylcholine (1-18:1, 2-16:1) ⇌ cardiolipin (1-16:0, 2-16:1, 3-16:1, 4-16:1) + 1-acylglycerophosphocholine (18:1)  (mitochondrial membrane)
   Genes: A0A1D8PIG7
   Evidence: PMID 22345606

155. MLCL (2-18:1, 3-16:0, 4-18:1):PC (1-18:1, 2-18:1) acyltransferase, mitochondrial membrane (r_2707), EC 2.3.1.23
   monolysocardiolipin (2-18:1, 3-16:0, 4-18:1) + phosphatidylcholine (1-18:1, 2-18:1) ⇌ 1-acylglycerophosphocholine (18:1) + cardiolipin (1-18:1, 2-18:1, 3-16:0, 4-18:1)  (mitochondrial membrane)
   Genes: A0A1D8PIG7
   Evidence: PMID 22345606

156. MLCL (2-18:1, 3-16:1, 4-18:1):PC (1-18:1, 2-18:1) acyltransferase, mitochondrial membrane (r_2715), EC 2.3.1.23
   monolysocardiolipin (2-18:1, 3-16:1, 4-18:1) + phosphatidylcholine (1-18:1, 2-18:1) ⇌ 1-acylglycerophosphocholine (18:1) + cardiolipin (1-18:1, 2-18:1, 3-16:1, 4-18:1)  (mitochondrial membrane)
   Genes: A0A1D8PIG7
   Evidence: PMID 22345606

157. MLCL (1-16:0, 2-16:1, 4-16:1):PC (1-18:1, 2-18:1) acyltransferase, mitochondrial membrane (r_2723), EC 2.3.1.23
   monolysocardiolipin (1-16:0, 2-16:1, 4-16:1) + phosphatidylcholine (1-18:1, 2-18:1) ⇌ cardiolipin (1-16:0, 2-16:1, 3-18:1, 4-16:1) + 1-acylglycerophosphocholine (18:1)  (mitochondrial membrane)
   Genes: A0A1D8PIG7
   Evidence: PMID 22345606

158. CL (1-16:0, 2-16:1, 3-18:1, 4-16:1) phospholipase (1-position), mitochondrial membrane (r_2587), EC 3.5.1.-
   H2O + cardiolipin (1-16:0, 2-16:1, 3-18:1, 4-16:1) → H+ + palmitate + monolysocardiolipin (2-16:1, 3-18:1, 4-16:1)  (mitochondrial membrane)
   Genes: A0A1D8PPD3
   Evidence: PMID 22345606

159. MLCL (1-16:0, 2-16:1, 4-16:1):PC (1-16:0, 2-18:1) acyltransferase, mitochondrial membrane (r_2720), EC 2.3.1.23
   monolysocardiolipin (1-16:0, 2-16:1, 4-16:1) + phosphatidylcholine (1-16:0, 2-18:1) ⇌ cardiolipin (1-16:0, 2-16:1, 3-18:1, 4-16:1) + 1-acylglycerophosphocholine (16:0)  (mitochondrial membrane)
   Genes: A0A1D8PIG7
   Evidence: PMID 22345606

160. MLCL (1-16:0, 2-16:1, 4-16:1):PC (1-16:1, 2-18:1) acyltransferase, mitochondrial membrane (r_2721), EC 2.3.1.23
   monolysocardiolipin (1-16:0, 2-16:1, 4-16:1) + phosphatidylcholine (1-16:1, 2-18:1) ⇌ cardiolipin (1-16:0, 2-16:1, 3-18:1, 4-16:1) + 1-acylglycerophosphocholine (16:1)  (mitochondrial membrane)
   Genes: A0A1D8PIG7
   Evidence: PMID 22345606

161. MLCL (1-16:0, 2-16:1, 4-16:1):PC (1-18:0, 2-18:1) acyltransferase, mitochondrial membrane (r_2722), EC 2.3.1.23
   monolysocardiolipin (1-16:0, 2-16:1, 4-16:1) + phosphatidylcholine (1-18:0, 2-18:1) ⇌ cardiolipin (1-16:0, 2-16:1, 3-18:1, 4-16:1) + 1-acylglycerophosphocholine (18:0)  (mitochondrial membrane)
   Genes: A0A1D8PIG7
   Evidence: PMID 22345606

162. MLCL (1-16:0, 2-16:1, 4-18:1):PC (1-18:0, 2-16:1) acyltransferase, mitochondrial membrane (r_2726), EC 2.3.1.23
   monolysocardiolipin (1-16:0, 2-16:1, 4-18:1) + phosphatidylcholine (1-18:0, 2-16:1) ⇌ cardiolipin (1-16:0, 2-16:1, 3-16:1, 4-18:1) + 1-acylglycerophosphocholine (18:0)  (mitochondrial membrane)
   Genes: A0A1D8PIG7
   Evidence: PMID 22345606

163. CL (1-16:0, 2-16:1, 3-16:1, 4-18:1) phospholipase (1-position), mitochondrial membrane (r_2589), EC 3.5.1.-
   H2O + cardiolipin (1-16:0, 2-16:1, 3-16:1, 4-18:1) → H+ + palmitate + monolysocardiolipin (2-16:1, 3-16:1, 4-18:1)  (mitochondrial membrane)
   Genes: A0A1D8PPD3
   Evidence: PMID 22345606

164. MLCL (1-16:0, 2-16:1, 4-18:1):PC (1-16:0, 2-16:1) acyltransferase, mitochondrial membrane (r_2724), EC 2.3.1.23
   monolysocardiolipin (1-16:0, 2-16:1, 4-18:1) + phosphatidylcholine (1-16:0, 2-16:1) ⇌ cardiolipin (1-16:0, 2-16:1, 3-16:1, 4-18:1) + 1-acylglycerophosphocholine (16:0)  (mitochondrial membrane)
   Genes: A0A1D8PIG7
   Evidence: PMID 22345606

165. MLCL (1-16:0, 2-16:1, 4-18:1):PC (1-16:1, 2-16:1) acyltransferase, mitochondrial membrane (r_2725), EC 2.3.1.23
   monolysocardiolipin (1-16:0, 2-16:1, 4-18:1) + phosphatidylcholine (1-16:1, 2-16:1) ⇌ cardiolipin (1-16:0, 2-16:1, 3-16:1, 4-18:1) + 1-acylglycerophosphocholine (16:1)  (mitochondrial membrane)
   Genes: A0A1D8PIG7
   Evidence: PMID 22345606

166. MLCL (1-16:0, 2-16:1, 4-18:1):PC (1-18:1, 2-16:1) acyltransferase, mitochondrial membrane (r_2727), EC 2.3.1.23
   monolysocardiolipin (1-16:0, 2-16:1, 4-18:1) + phosphatidylcholine (1-18:1, 2-16:1) ⇌ cardiolipin (1-16:0, 2-16:1, 3-16:1, 4-18:1) + 1-acylglycerophosphocholine (18:1)  (mitochondrial membrane)
   Genes: A0A1D8PIG7
   Evidence: PMID 22345606

167. MLCL (1-16:0, 2-16:1, 4-18:1):PC (1-18:1, 2-18:1) acyltransferase, mitochondrial membrane (r_2731), EC 2.3.1.23
   monolysocardiolipin (1-16:0, 2-16:1, 4-18:1) + phosphatidylcholine (1-18:1, 2-18:1) ⇌ 1-acylglycerophosphocholine (18:1) + cardiolipin (1-16:0, 2-16:1, 3-18:1, 4-18:1)  (mitochondrial membrane)
   Genes: A0A1D8PIG7
   Evidence: PMID 22345606

168. MLCL (1-16:1, 2-16:1, 4-18:1):PC (1-18:1, 2-18:1) acyltransferase, mitochondrial membrane (r_2747), EC 2.3.1.23
   monolysocardiolipin (1-16:1, 2-16:1, 4-18:1) + phosphatidylcholine (1-18:1, 2-18:1) ⇌ 1-acylglycerophosphocholine (18:1) + cardiolipin (1-16:1, 2-16:1, 3-18:1, 4-18:1)  (mitochondrial membrane)
   Genes: A0A1D8PIG7
   Evidence: PMID 22345606

169. MLCL (1-18:0, 2-16:1, 4-16:1):PC (1-18:1, 2-16:1) acyltransferase, mitochondrial membrane (r_2751), EC 2.3.1.23
   monolysocardiolipin (1-18:0, 2-16:1, 4-16:1) + phosphatidylcholine (1-18:1, 2-16:1) ⇌ cardiolipin (1-18:0, 2-16:1, 3-16:1, 4-16:1) + 1-acylglycerophosphocholine (18:1)  (mitochondrial membrane)
   Genes: A0A1D8PIG7
   Evidence: PMID 22345606

170. CL (1-18:0, 2-16:1, 3-16:1, 4-16:1) phospholipase (1-position), mitochondrial membrane (r_2591), EC 3.5.1.-
   H2O + cardiolipin (1-18:0, 2-16:1, 3-16:1, 4-16:1) → H+ + monolysocardiolipin (2-16:1, 3-16:1, 4-16:1) + stearate  (mitochondrial membrane)
   Genes: A0A1D8PPD3
   Evidence: PMID 22345606

171. MLCL (1-18:0, 2-16:1, 4-16:1):PC (1-16:0, 2-16:1) acyltransferase, mitochondrial membrane (r_2748), EC 2.3.1.23
   monolysocardiolipin (1-18:0, 2-16:1, 4-16:1) + phosphatidylcholine (1-16:0, 2-16:1) ⇌ cardiolipin (1-18:0, 2-16:1, 3-16:1, 4-16:1) + 1-acylglycerophosphocholine (16:0)  (mitochondrial membrane)
   Genes: A0A1D8PIG7
   Evidence: PMID 22345606

172. MLCL (1-18:0, 2-16:1, 4-16:1):PC (1-16:1, 2-16:1) acyltransferase, mitochondrial membrane (r_2749), EC 2.3.1.23
   monolysocardiolipin (1-18:0, 2-16:1, 4-16:1) + phosphatidylcholine (1-16:1, 2-16:1) ⇌ cardiolipin (1-18:0, 2-16:1, 3-16:1, 4-16:1) + 1-acylglycerophosphocholine (16:1)  (mitochondrial membrane)
   Genes: A0A1D8PIG7
   Evidence: PMID 22345606

173. MLCL (1-18:0, 2-16:1, 4-16:1):PC (1-18:0, 2-16:1) acyltransferase, mitochondrial membrane (r_2750), EC 2.3.1.23
   monolysocardiolipin (1-18:0, 2-16:1, 4-16:1) + phosphatidylcholine (1-18:0, 2-16:1) ⇌ cardiolipin (1-18:0, 2-16:1, 3-16:1, 4-16:1) + 1-acylglycerophosphocholine (18:0)  (mitochondrial membrane)
   Genes: A0A1D8PIG7
   Evidence: PMID 22345606

174. MLCL (1-16:0, 2-16:1, 4-18:1):PC (1-18:0, 2-18:1) acyltransferase, mitochondrial membrane (r_2730), EC 2.3.1.23
   monolysocardiolipin (1-16:0, 2-16:1, 4-18:1) + phosphatidylcholine (1-18:0, 2-18:1) ⇌ 1-acylglycerophosphocholine (18:0) + cardiolipin (1-16:0, 2-16:1, 3-18:1, 4-18:1)  (mitochondrial membrane)
   Genes: A0A1D8PIG7
   Evidence: PMID 22345606

175. MLCL (1-16:1, 2-16:1, 4-18:1):PC (1-18:0, 2-18:1) acyltransferase, mitochondrial membrane (r_2746), EC 2.3.1.23
   monolysocardiolipin (1-16:1, 2-16:1, 4-18:1) + phosphatidylcholine (1-18:0, 2-18:1) ⇌ 1-acylglycerophosphocholine (18:0) + cardiolipin (1-16:1, 2-16:1, 3-18:1, 4-18:1)  (mitochondrial membrane)
   Genes: A0A1D8PIG7
   Evidence: PMID 22345606

176. MLCL (1-18:0, 2-16:1, 4-16:1):PC (1-18:0, 2-18:1) acyltransferase, mitochondrial membrane (r_2754), EC 2.3.1.23
   monolysocardiolipin (1-18:0, 2-16:1, 4-16:1) + phosphatidylcholine (1-18:0, 2-18:1) ⇌ cardiolipin (1-18:0, 2-16:1, 3-18:1, 4-16:1) + 1-acylglycerophosphocholine (18:0)  (mitochondrial membrane)
   Genes: A0A1D8PIG7
   Evidence: PMID 22345606

177. CL (1-18:0, 2-16:1, 3-18:1, 4-16:1) phospholipase (1-position), mitochondrial membrane (r_2593), EC 3.5.1.-
   H2O + cardiolipin (1-18:0, 2-16:1, 3-18:1, 4-16:1) → H+ + monolysocardiolipin (2-16:1, 3-18:1, 4-16:1) + stearate  (mitochondrial membrane)
   Genes: A0A1D8PPD3
   Evidence: PMID 22345606

178. MLCL (1-18:0, 2-16:1, 4-16:1):PC (1-16:0, 2-18:1) acyltransferase, mitochondrial membrane (r_2752), EC 2.3.1.23
   monolysocardiolipin (1-18:0, 2-16:1, 4-16:1) + phosphatidylcholine (1-16:0, 2-18:1) ⇌ cardiolipin (1-18:0, 2-16:1, 3-18:1, 4-16:1) + 1-acylglycerophosphocholine (16:0)  (mitochondrial membrane)
   Genes: A0A1D8PIG7
   Evidence: PMID 22345606

179. MLCL (1-18:0, 2-16:1, 4-16:1):PC (1-16:1, 2-18:1) acyltransferase, mitochondrial membrane (r_2753), EC 2.3.1.23
   monolysocardiolipin (1-18:0, 2-16:1, 4-16:1) + phosphatidylcholine (1-16:1, 2-18:1) ⇌ cardiolipin (1-18:0, 2-16:1, 3-18:1, 4-16:1) + 1-acylglycerophosphocholine (16:1)  (mitochondrial membrane)
   Genes: A0A1D8PIG7
   Evidence: PMID 22345606

180. MLCL (1-18:0, 2-16:1, 4-16:1):PC (1-18:1, 2-18:1) acyltransferase, mitochondrial membrane (r_2755), EC 2.3.1.23
   monolysocardiolipin (1-18:0, 2-16:1, 4-16:1) + phosphatidylcholine (1-18:1, 2-18:1) ⇌ cardiolipin (1-18:0, 2-16:1, 3-18:1, 4-16:1) + 1-acylglycerophosphocholine (18:1)  (mitochondrial membrane)
   Genes: A0A1D8PIG7
   Evidence: PMID 22345606

181. MLCL (1-18:0, 2-16:1, 4-18:1):PC (1-18:1, 2-16:1) acyltransferase, mitochondrial membrane (r_2759), EC 2.3.1.23
   monolysocardiolipin (1-18:0, 2-16:1, 4-18:1) + phosphatidylcholine (1-18:1, 2-16:1) ⇌ cardiolipin (1-18:0, 2-16:1, 3-16:1, 4-18:1) + 1-acylglycerophosphocholine (18:1)  (mitochondrial membrane)
   Genes: A0A1D8PIG7
   Evidence: PMID 22345606

182. CL (1-18:0, 2-16:1, 3-16:1, 4-18:1) phospholipase (1-position), mitochondrial membrane (r_2595), EC 3.5.1.-
   H2O + cardiolipin (1-18:0, 2-16:1, 3-16:1, 4-18:1) → H+ + monolysocardiolipin (2-16:1, 3-16:1, 4-18:1) + stearate  (mitochondrial membrane)
   Genes: A0A1D8PPD3
   Evidence: PMID 22345606

183. MLCL (1-18:0, 2-16:1, 4-18:1):PC (1-16:0, 2-16:1) acyltransferase, mitochondrial membrane (r_2756), EC 2.3.1.23
   monolysocardiolipin (1-18:0, 2-16:1, 4-18:1) + phosphatidylcholine (1-16:0, 2-16:1) ⇌ cardiolipin (1-18:0, 2-16:1, 3-16:1, 4-18:1) + 1-acylglycerophosphocholine (16:0)  (mitochondrial membrane)
   Genes: A0A1D8PIG7
   Evidence: PMID 22345606

184. MLCL (1-18:0, 2-16:1, 4-18:1):PC (1-16:1, 2-16:1) acyltransferase, mitochondrial membrane (r_2757), EC 2.3.1.23
   monolysocardiolipin (1-18:0, 2-16:1, 4-18:1) + phosphatidylcholine (1-16:1, 2-16:1) ⇌ cardiolipin (1-18:0, 2-16:1, 3-16:1, 4-18:1) + 1-acylglycerophosphocholine (16:1)  (mitochondrial membrane)
   Genes: A0A1D8PIG7
   Evidence: PMID 22345606

185. MLCL (1-18:0, 2-16:1, 4-18:1):PC (1-18:0, 2-16:1) acyltransferase, mitochondrial membrane (r_2758), EC 2.3.1.23
   monolysocardiolipin (1-18:0, 2-16:1, 4-18:1) + phosphatidylcholine (1-18:0, 2-16:1) ⇌ cardiolipin (1-18:0, 2-16:1, 3-16:1, 4-18:1) + 1-acylglycerophosphocholine (18:0)  (mitochondrial membrane)
   Genes: A0A1D8PIG7
   Evidence: PMID 22345606

186. MLCL (1-18:0, 2-16:1, 4-18:1):PC (1-18:0, 2-18:1) acyltransferase, mitochondrial membrane (r_2762), EC 2.3.1.23
   monolysocardiolipin (1-18:0, 2-16:1, 4-18:1) + phosphatidylcholine (1-18:0, 2-18:1) ⇌ 1-acylglycerophosphocholine (18:0) + cardiolipin (1-18:0, 2-16:1, 3-18:1, 4-18:1)  (mitochondrial membrane)
   Genes: A0A1D8PIG7
   Evidence: PMID 22345606

187. MLCL (1-18:1, 2-16:1, 4-18:1):PC (1-18:0, 2-18:1) acyltransferase, mitochondrial membrane (r_2778), EC 2.3.1.23
   monolysocardiolipin (1-18:1, 2-16:1, 4-18:1) + phosphatidylcholine (1-18:0, 2-18:1) ⇌ 1-acylglycerophosphocholine (18:0) + cardiolipin (1-18:1, 2-16:1, 3-18:1, 4-18:1)  (mitochondrial membrane)
   Genes: A0A1D8PIG7
   Evidence: PMID 22345606

188. MLCL (1-16:0, 2-18:1, 4-16:1):PC (1-18:0, 2-16:1) acyltransferase, mitochondrial membrane (r_2782), EC 2.3.1.23
   monolysocardiolipin (1-16:0, 2-18:1, 4-16:1) + phosphatidylcholine (1-18:0, 2-16:1) ⇌ cardiolipin (1-16:0, 2-18:1, 3-16:1, 4-16:1) + 1-acylglycerophosphocholine (18:0)  (mitochondrial membrane)
   Genes: A0A1D8PIG7
   Evidence: PMID 22345606

189. CL (1-16:0, 2-18:1, 3-16:1, 4-16:1) phospholipase (1-position), mitochondrial membrane (r_2597), EC 3.5.1.-
   H2O + cardiolipin (1-16:0, 2-18:1, 3-16:1, 4-16:1) → H+ + palmitate + monolysocardiolipin (2-18:1, 3-16:1, 4-16:1)  (mitochondrial membrane)
   Genes: A0A1D8PPD3
   Evidence: PMID 22345606

190. MLCL (2-18:1, 3-16:1, 4-16:1):PC (1-16:0, 2-18:1) acyltransferase, mitochondrial membrane (r_2680), EC 2.3.1.23
   monolysocardiolipin (2-18:1, 3-16:1, 4-16:1) + phosphatidylcholine (1-16:0, 2-18:1) ⇌ 1-acylglycerophosphocholine (16:0) + cardiolipin (1-18:1, 2-18:1, 3-16:1, 4-16:1)  (mitochondrial membrane)
   Genes: A0A1D8PIG7
   Evidence: PMID 22345606

191. MLCL (2-18:1, 3-16:0, 4-16:1):PC (1-16:0, 2-18:1) acyltransferase, mitochondrial membrane (r_2672), EC 2.3.1.23
   monolysocardiolipin (2-18:1, 3-16:0, 4-16:1) + phosphatidylcholine (1-16:0, 2-18:1) ⇌ 1-acylglycerophosphocholine (16:0) + cardiolipin (1-18:1, 2-18:1, 3-16:0, 4-16:1)  (mitochondrial membrane)
   Genes: A0A1D8PIG7
   Evidence: PMID 22345606

192. MLCL (2-18:1, 3-18:0, 4-16:1):PC (1-16:0, 2-18:1) acyltransferase, mitochondrial membrane (r_2688), EC 2.3.1.23
   monolysocardiolipin (2-18:1, 3-18:0, 4-16:1) + phosphatidylcholine (1-16:0, 2-18:1) ⇌ 1-acylglycerophosphocholine (16:0) + cardiolipin (1-18:1, 2-18:1, 3-18:0, 4-16:1)  (mitochondrial membrane)
   Genes: A0A1D8PIG7
   Evidence: PMID 22345606